Carotenoid biosynthesis in an organism or community that the file does not name
Subsystem of rk_C_griseus (natJimenez/eukaryo_methods), a genome-scale metabolic model of an organism or community that the file does not name. It holds 3 reactions and 4 genes.
The model file names no subsystems; reactions are grouped by the subsystem or pathway that their identifiers have in BiGG, VMH, KEGG or MetaCyc, so a group may be only a fragment of its pathway.

- H2O + Oxygen + Abscisic aldehyde <-> Hydrogen peroxide + Abscisate in the system. abscisic-aldehyde:oxygen oxidoreductase (EC 1.2.3.14), encoded by EGV99450.1 or EGW09293.1. Included by getKEGGModelForOrganism (using HMMs)
- H2O + Abscisic acid glucose ester <-> D-Glucose + Abscisate in the system. beta-D-glucopyranosyl abscisate glucohydrolase (EC 3.2.1.175), encoded by EGW00948.1. Included by getKEGGModelForOrganism (using HMMs)
- H2O + NAD+ + 4'-Apo-beta,psi-caroten-4'-al <-> NADH + H+ + Neurosporaxanthin in the system. 4'-apo-beta,psi-carotenal:NAD+ oxidoreductase (EC 1.2.1.82), encoded by EGW12364.1. Included by getKEGGModelForOrganism (using HMMs)